AGORA2 Escherichia coli 4 1 47FAA: Vitamin B2 metabolism
Organism: Escherichia coli 4 1 47FAA
14 reactions and 17 genes.

- D-ribulose 5-phosphate(2-) => 3,4-dihydroxy-2-butanone 4-phosphate + Formate + H+ in the cytosol. 3,4-Dihydroxy-2-butanone-4-phosphate synthase (EC 4.1.99.12), encoded by 1127356.4.2133_6.peg.
- 4-(1-D-Ribitylamino)-5-aminouracil + 3,4-dihydroxy-2-butanone 4-phosphate => 6,7-Dimethyl-8-(1-D-ribityl)lumazine + 2 H2O + phosphate in the cytosol. riboflavin synthase (EC 2.5.1.9), encoded by 1127356.4.197_8.peg.
- 2 6,7-Dimethyl-8-(1-D-ribityl)lumazine => 4-(1-D-Ribitylamino)-5-aminouracil + Riboflavin in the cytosol. riboflavin synthase (EC 2.5.1.9), encoded by 1127356.4."2537_10.peg or 1127356.4.2538_10".peg.
- ATP + Riboflavin => ADP + FMN + H+ in the cytosol. Riboflavin Kinase (EC 2.7.1.26), encoded by 1127356.4.2810_19_17.peg.
- ATP + FMN + H+ => FAD + Diphosphate in the cytosol. FMN Adenylyltransferase (EC 2.7.7.2), encoded by 1127356.4.2810_19_17.peg.
- FMN + H+ + NADH => Reduced FMN + NAD+ in the cytosol. FMN reductase (EC 1.5.1.29), encoded by HMPREF0986_01747.
- 2,5-Diamino-6-(ribosylamino)-4-(3H)-pyrimidinone 5-phosphate + H2O + H+ => 5-Amino-6-(5-phosphoribosylamino)uracil + Ammonium in the cytosol. diaminohydroxyphosphoribosylaminopryrimidine deaminase (25drapp) (EC 3.5.4.26), encoded by 1127356.4.196_2_5.peg.
- 5-Amino-6-(5-phosphoribosylamino)uracil + H+ + NADPH => 5-Amino-6-(5-phosphoribitylamino)uracil + NADP+ in the cytosol. 5-amino-6-(5-phosphoribosylamino)uracil reductase (EC 1.1.1.193), encoded by 1127356.4.196_2_5.peg.
- 5-Amino-6-(5-phosphoribitylamino)uracil + H2O => 4-(1-D-Ribitylamino)-5-aminouracil + phosphate in the cytosol. pyrimidine phosphatase (EC 3.1.3.-), no gene assigned.
- 4 Fe2+ + 4 H+ + O2 => 4 Fe3+ + 2 H2O in the cytosol. Ferroxidase (EC 1.16.3.1), encoded by HMPREF0986_01881.
- GTP + 3 H2O => 2,5-Diamino-6-hydroxy-4-(5-phosphoribosylamino)-pyrimidine + Formate + 2 H+ + Diphosphate in the cytosol. GTP cyclohydrolase II (EC 3.5.4.25), encoded by 1127356.4.4169.peg.
- 2,5-Diamino-6-hydroxy-4-(5-phosphoribosylamino)-pyrimidine + H2O + H+ => 5-Amino-6-(5-phosphoribosylamino)uracil + Ammonium in the cytosol. diaminohydroxyphosphoribosylaminopyrimidine deaminase (EC 3.5.4.26), encoded by HMPREF0986_00180 and HMPREF0986_00180.
- ATP + GTP => AMP + Guanosine 3-diphosphate 5-triphosphate + H+ in the cytosol. GTP diphosphokinase (EC 2.7.6.5), encoded by HMPREF0986_01288 or HMPREF0986_04266.
- H2O + NMN => phosphate + N-Ribosylnicotinamide in the cytosol. 5-Nucleotidase (dTMP) (EC 3.1.3.35, 3.1.3.5, 3.1.3.89), encoded by (HMPREF0986_00254 or HMPREF0986_04320 or HMPREF0986_00253) or (HMPREF0986_01020 or HMPREF0986_01019).

Genes: 1127356.4.196_2_5.peg, 1127356.4.2133_6.peg, HMPREF0986_00180, HMPREF0986_01881, 1127356.4.2810_19_17.peg, HMPREF0986_01747, 1127356.4.4169.peg, HMPREF0986_01288, HMPREF0986_04266, HMPREF0986_00254, HMPREF0986_04320, HMPREF0986_00253, HMPREF0986_01020, HMPREF0986_01019, 1127356.4.197_8.peg, 1127356.4."2537_10.peg, 1127356.4.2538_10".peg